Organism: Rattus norvegicus
Category: Metabolic

Summary:
A triglyceride (TG, triacylglycerol, TAG, or triacylglyceride) is an ester derived from glycerol and three fatty acids. Triglycerides are the main constituents of body fat in humans and other animals, as well as vegetable fat. They are also present in the blood to enable the bidirectional transference of adipose fat and blood glucose from the liver, and are a major component of human skin oils (Wikipedia). De novo biosynthesis of triglycerides is also known as the phosphatidic acid pathway, and it is mainly associated with the liver and adipose tissue. All membrane-localized enzymes are coloured dark green in the image. First, dihydroxyacetone phosphate (or glycerone phosphate) from glycolysis is used by the cytosolic enzyme glycerol-3-phosphate dehydrogenase [NAD(+)] to synthesize sn-glycerol 3-phosphate. Second, the mitochondrial outer membrane enzyme glycerol-3-phosphate acyltransferase esterifies an acyl-group to the sn-1 position of sn-glycerol 3-phosphate to form 1-acyl-sn-glycerol 3-phosphate (lysophosphatidic acid or LPA). The next three steps are localized to the endoplasmic reticulum membrane. The enzyme 1-acyl-sn-glycerol-3-phosphate acyltransferase converts LPA into phosphatidic acid (1,2-diacyl-sn-glycerol 3-phosphate) by esterifying an acyl-group to the sn-2 position of the glycerol backbone. Next, magnesium-dependent phosphatidate phosphatase catalyzes the conversion of phosphatidic acid into diacylglycerol. Last, the enzyme diacylglycerol O-acyltransferase synthesizes triacylglycerol from diacylglycerol and a fatty acyl-CoA.

Reactions and transport:
1. NADH + Dihydroxyacetone phosphate + Hydrogen Ion => NAD + Glycerol 3-phosphate; enzyme: Glycerol-3-phosphate dehydrogenase [NAD(+)], cytoplasmic (Gpd1l)
2. Isodocosanoyl-CoA + Glycerol 3-phosphate => Coenzyme A + LPA(i-22:0/0:0); enzyme: Glycerol-3-phosphate acyltransferase 2, mitochondrial (Gpat2)
3. Transport: LPA(i-22:0/0:0) [Mitochondrial Outer Membrane] => LPA(i-22:0/0:0) [Endoplasmic Reticulum Membrane]
4. Anteisopentadecanoyl-CoA + LPA(i-22:0/0:0) => Coenzyme A + PA(i-22:0/a-15:0); enzyme: 1-acylglycerol-3-phosphate O-acyltransferase 1
5. Water + PA(i-22:0/a-15:0) => DG(i-22:0/a-15:0/0:0) + Phosphate; enzyme: Lipin 2
6. Isotetracosanoyl-CoA + DG(i-22:0/a-15:0/0:0) => Coenzyme A + TG(i-22:0/a-15:0/i-24:0); enzyme: Diacylglycerol O-acyltransferase (Dgat1)

Linked pathways:
Glycolysis via Dihydroxyacetone phosphate

Proteins:
Glycerol-3-phosphate dehydrogenase [NAD(+)] (Gpd1l, D3ZAP9); Glycerol-3-phosphate acyltransferase 2, mitochondrial (Gpat2, D3ZI76); 1-acylglycerol-3-phosphate O-acyltransferase 1; Lipin 2; Diacylglycerol O-acyltransferase 1 (Dgat1, Q9ERM3)

Metabolites:
Anteisopentadecanoyl-CoA; Coenzyme A; DG(i-22:0/a-15:0/0:0); Dihydroxyacetone phosphate; Glycerol 3-phosphate; Hydrogen Ion; Isodocosanoyl-CoA; Isotetracosanoyl-CoA; LPA(i-22:0/0:0); NAD; NADH; PA(i-22:0/a-15:0); Phosphate; TG(i-22:0/a-15:0/i-24:0); Water

Pathway: De Novo Triacylglycerol Biosynthesis TG(i-22:0/a-15:0/i-24:0) (SMP0107905, PW108946)